Burkholderia pseudomallei K96243 SEED model (ModelSEED/ProjectNotebooks): Catechol branch of beta-ketoadipate pathway
Organism: Burkholderia pseudomallei K96243
5 reactions and 6 genes.

1. 2-Oxo-2,5-dihydrofuran-5-acetate delta3-delat2-isomerase, EC 5.3.3.4
   Muconolactone ⇌ 3-oxoadipate-enol-lactone  (cytosol)
   Genes: peg.1942

2. 4-Carboxymethylbut-3-en-4-olide enol-lactonohydrolase, EC 3.1.1.24
   H2O + 3-oxoadipate-enol-lactone → H+ + 3-Oxoadipate  (cytosol)
   Genes: peg.701

3. Succinyl-CoA:3-oxoadipate CoA-transferase, EC 2.8.3.6
   Succinyl-CoA + 3-Oxoadipate ⇌ Succinate + 3-Oxoadipyl-CoA  (cytosol)
   Genes: peg.472 and peg.473

4. Catechol:oxygen 1,2-oxidoreductase(decyclizing), EC 1.13.11.1
   O2 + Catechol → 2 H+ + cis,cis-Muconate  (cytosol)
   Genes: peg.1941

5. 2,5-Dihydro-5-oxofuran-2-acetate lyase (decyclizing), EC 5.5.1.1
   Muconolactone ⇌ H+ + cis,cis-Muconate  (cytosol)
   Genes: peg.1940